Tyrosine metabolism in Clostridium methylpentosum R2, DSM 5476
Subsystem of AGORA 1.03 Clostridium methylpentosum R2, DSM 5476, a genome-scale metabolic model of Clostridium methylpentosum R2, DSM 5476. It holds 4 reactions and 2 genes.

reaction | equation | compartment | EC | gene rule | PMID
Arogenate dehydrogenase (NAD+) | L-Arogenate + NAD+ ⇌ CO2 + NADH + L-tyrosine | cytosol | - | 537013.3.peg.1303 | -
Tyrosine Transaminase | 2-Oxoglutarate + L-tyrosine ⇌ 3-(4-hydroxyphenyl)pyruvate + L-glutamate(1-) | cytosol | 2.6.1.1, 2.6.1.5, 2.6.1.57 | 537013.3.peg.823 | -
prephenate dehydrogenase | NAD+ + Prephenate → 3-(4-hydroxyphenyl)pyruvate + CO2 + NADH | cytosol | 1.3.1.12 | 537013.3.peg.1303 | -
PrephenateNADP+ oxidoreductase(decarboxylating) | NADP+ + Prephenate → 3-(4-hydroxyphenyl)pyruvate + CO2 + NADPH | cytosol | 1.3.1.13 | 537013.3.peg.1303 | -

Genes: 537013.3.peg.1303, 537013.3.peg.823